Transport in an organism or community that the file does not name
Subsystem of NT5026 (franciscozorrilla/melanie_screen_GEMs), a genome-scale metabolic model of an organism or community that the file does not name. It holds 140 reactions and 231 genes.
The model file names no subsystems; reactions are grouped by the subsystem or pathway that their identifiers have in BiGG, VMH, KEGG or MetaCyc, so a group may be only a fragment of its pathway.

reaction | equation | compartment | EC | gene rule | PMID
2  hydroxymethyl phenol transport inout via proton symport | H+ [extracellular space] + 2 Hydroxymethyl phenol [extracellular space] ⇌ H+ [cytosol] + 2 Hydroxymethyl phenol [cytosol] | several | - | - | -
2 Phosphoglycolate transport inout via proton symport | H+ [extracellular space] + 2-Phosphoglycolate [extracellular space] ⇌ 2-Phosphoglycolate [cytosol] + H+ [cytosol] | several | - | - | -
N-Acetyl-D-glucosamine transport via PEP:Pyr PTS | Phosphoenolpyruvate [cytosol] + N-Acetyl-D-glucosamine [extracellular space] → N-Acetyl-D-glucosamine 6-phosphate [cytosol] + Pyruvate [cytosol] | several | - | NZ_CP022464_2_3302 or (NZ_CP022464_2_3307 and NZ_CP022464_2_3516) | -
L-alanine transport via ABC system | ATP [cytosol] + H2O [cytosol] + L-Alanine [extracellular space] → ADP [cytosol] + L-Alanine [cytosol] + H+ [cytosol] + Phosphate [cytosol] | several | - | (NZ_CP022464_2_1536 and NZ_CP022464_2_1538 and NZ_CP022464_2_1539 and NZ_CP022464_2_1587) or (NZ_CP022464_2_1309 and NZ_CP022464_2_1310 and NZ_CP022464_2_1311 and NZ_CP022464_2_2722 and NZ_CP022464_2_2723) | -
L-arabinose transport via ABC system | ATP [cytosol] + H2O [cytosol] + L-Arabinose [extracellular space] → ADP [cytosol] + L-Arabinose [cytosol] + H+ [cytosol] + Phosphate [cytosol] | several | 3.6.3.17 | NZ_CP022464_2_4001 or (NZ_CP022464_2_2150 and NZ_CP022464_2_792) or (NZ_CP022464_2_1075 and NZ_CP022464_2_2005 and NZ_CP022464_2_642) | -
L-arabinose transport via proton symport | L-Arabinose [extracellular space] + H+ [extracellular space] ⇌ L-Arabinose [cytosol] + H+ [cytosol] | several | - | NZ_CP022464_2_4516 | -
Arbutin transport via PEPPyr PTS | Phosphoenolpyruvate [cytosol] + Arbutin [extracellular space] → Arbutin 6-phosphate [cytosol] + Pyruvate [cytosol] | several | - | NZ_CP022464_2_2030 and NZ_CP022464_2_3307 and NZ_CP022464_2_3516 | -
L-aspartate transport via ABC system | ATP [cytosol] + H2O [cytosol] + L-Aspartate [extracellular space] → ADP [cytosol] + L-Aspartate [cytosol] + H+ [cytosol] + Phosphate [cytosol] | several | 3.6.3.21 | NZ_CP022464_2_4366 | -
L aspartate reversible transport via proton symport | L-Aspartate [extracellular space] + H+ [extracellular space] ⇌ L-Aspartate [cytosol] + H+ [cytosol] | several | - | NZ_CP022464_2_1007 | -
Calcium efflux  via ABC system | ATP [cytosol] + Calcium [cytosol] + H2O [cytosol] → ADP [cytosol] + H+ [cytosol] + Phosphate [cytosol] + Calcium [extracellular space] | several | 3.6.3, 3.6.3.8 | NZ_CP022464_2_468 | -
Cadmium transport out via ABC system | ATP [cytosol] + Cadmium [cytosol] + H2O [cytosol] → ADP [cytosol] + H+ [cytosol] + Phosphate [cytosol] + Cadmium [extracellular space] | several | 3.6.3.46 | NZ_CP022464_2_141 or NZ_CP022464_2_5638 | -
Cellobiose transport via ATP transporter | ATP [cytosol] + H2O [cytosol] + Cellobiose [extracellular space] → ADP [cytosol] + H+ [cytosol] + Phosphate [cytosol] + Cellobiose [cytosol] | several | - | - | -
Cellobiose transport via PEP:Pyr PTS | Phosphoenolpyruvate [periplasm] + Cellobiose [extracellular space] → Pyruvate [periplasm] + 6pgg c [cytosol] | several | - | NZ_CP022464_2_2960 | -
Cellobiose transport via PEP:Pyr PTS | Phosphoenolpyruvate [cytosol] + Cellobiose [extracellular space] → Pyruvate [periplasm] + 6pgg c [cytosol] | several | - | NZ_CP022464_2_2960 or NZ_CP022464_2_4396 | -
Choline transport via ABC system | ATP [cytosol] + H2O [cytosol] + Choline [extracellular space] → ADP [cytosol] + Choline [cytosol] + H+ [cytosol] + Phosphate [cytosol] | several | - | NZ_CP022464_2_3280 or NZ_CP022464_2_3414 | -
Choline sulfate transport in via ABC system | ATP [cytosol] + H2O [cytosol] + Choline sulfate [extracellular space] → ADP [cytosol] + H+ [cytosol] + Phosphate [cytosol] + Choline sulfate [cytosol] | several | - | NZ_CP022464_2_3280 | -
Cobalt transport via ABC system | ATP [cytosol] + H2O [cytosol] + Co2+ [extracellular space] → ADP [cytosol] + Co2+ [cytosol] + H+ [cytosol] + Phosphate [cytosol] | several | - | NZ_CP022464_2_1775 or NZ_CP022464_2_5058 or (NZ_CP022464_2_5056 and NZ_CP022464_2_5057 and NZ_CP022464_2_5058) | -
L-carnitine transport via ABC system | ATP [cytosol] + H2O [cytosol] + L-Carnitine [extracellular space] → ADP [cytosol] + L-Carnitine [cytosol] + H+ [cytosol] + Phosphate [cytosol] | several | - | NZ_CP022464_2_3280 or NZ_CP022464_2_3414 | -
Chromate transport out via proton antiport | H+ [extracellular space] + Chromate [cytosol] → H+ [cytosol] + Chromate [extracellular space] | several | - | NZ_CP022464_2_693 | -
Cytosine transport in via proton symport | Cytosine [extracellular space] + H+ [extracellular space] → Cytosine [cytosol] + H+ [cytosol] | several | - | NZ_CP022464_2_1283 | -
Copper export via ATPase | ATP [cytosol] + Cu2+ [cytosol] + H2O [cytosol] → ADP [cytosol] + H+ [cytosol] + Phosphate [cytosol] + Cu2+ [extracellular space] | several | 3.6.3.4 | NZ_CP022464_2_3126 | -
Cytidine transport in via proton symport | Cytidine [extracellular space] + H+ [extracellular space] → Cytidine [cytosol] + H+ [cytosol] | several | - | NZ_CP022464_2_1270 | -
D-alanine transport via proton symport | D-Alanine [extracellular space] + H+ [extracellular space] ⇌ D-Alanine [cytosol] + H+ [cytosol] | several | - | NZ_CP022464_2_2221 or NZ_CP022464_2_3732 or NZ_CP022464_2_505 | -
Dextrin transport in via proton symport | H+ [extracellular space] + Dextrin [extracellular space] → H+ [cytosol] + Dextrin [cytosol] | several | - | - | -
Dipeptide transport via ABC system  cgly | ATP [cytosol] + H2O [cytosol] + Cys-Gly [extracellular space] → ADP [cytosol] + Cys-Gly [cytosol] + H+ [cytosol] + Phosphate [cytosol] | several | - | NZ_CP022464_2_3534 and NZ_CP022464_2_965 and NZ_CP022464_2_966 and NZ_CP022464_2_967 | -
D-serine transport via proton symport | H+ [extracellular space] + D-Serine [extracellular space] ⇌ H+ [cytosol] + D-Serine [cytosol] | several | - | NZ_CP022464_2_3732 | -
Ethanesulfonate transport via ABC system | ATP [cytosol] + H2O [cytosol] + Ethanesulfonate [extracellular space] → ADP [cytosol] + H+ [cytosol] + Phosphate [cytosol] + Ethanesulfonate [cytosol] | several | - | NZ_CP022464_2_1974 and NZ_CP022464_2_4998 | -
Iron (II) transport via ABC system | ATP [cytosol] + H2O [cytosol] + Fe2+ [extracellular space] → ADP [cytosol] + Fe2+ [cytosol] + H+ [cytosol] + Phosphate [cytosol] | several | - | NZ_CP022464_2_2184 or NZ_CP022464_2_4914 or (NZ_CP022464_2_1570 and NZ_CP022464_2_54) or (NZ_CP022464_2_4920 and NZ_CP022464_2_4921) | -
Iron (III) transport via ABC system | ATP [cytosol] + H2O [cytosol] + Fe3+ [extracellular space] → ADP [cytosol] + Fe3+ [cytosol] + H+ [cytosol] + Phosphate [cytosol] | several | 3.6.3.30 | NZ_CP022464_2_1846 or NZ_CP022464_2_2606 or NZ_CP022464_2_351 or NZ_CP022464_2_353 or NZ_CP022464_2_4914 or (NZ_CP022464_2_1846 and NZ_CP022464_2_351) or (NZ_CP022464_2_1846 and NZ_CP022464_2_353) or (NZ_CP022464_2_351 and NZ_CP022464_2_353) or (NZ_CP022464_2_1846 and NZ_CP022464_2_351 and NZ_CP022464_2_353) | -
Iron  III  dicitrate transport via ABC system | ATP [cytosol] + H2O [cytosol] + 2 Citrate [extracellular space] + Fe3+ [extracellular space] → ADP [cytosol] + 2 Citrate [cytosol] + Fe3+ [cytosol] + H+ [cytosol] + Phosphate [cytosol] | several | - | NZ_CP022464_2_1847 or NZ_CP022464_2_1945 | -
Folate transport via proton simport | H+ [extracellular space] + Folate [extracellular space] ⇌ H+ [cytosol] + Folate [cytosol] | several | - | - | -
D-fructose transport via PEP:Pyr PTS | Phosphoenolpyruvate [cytosol] + D-Fructose [extracellular space] → D-Fructose 1-phosphate [cytosol] + Pyruvate [cytosol] | several | - | NZ_CP022464_2_1363 or NZ_CP022464_2_4328 or (NZ_CP022464_2_2067 and NZ_CP022464_2_2068) or (NZ_CP022464_2_1363 and NZ_CP022464_2_3307 and NZ_CP022464_2_3516) or (NZ_CP022464_2_1159 and NZ_CP022464_2_3307 and NZ_CP022464_2_3516 and NZ_CP022464_2_952) | -
Fumarate reversible transport via symport | Fumarate [extracellular space] + H+ [extracellular space] ⇌ Fumarate [cytosol] + H+ [cytosol] | several | - | NZ_CP022464_2_3541 or NZ_CP022464_2_3664 | -
D-galactose transport via ABC system | ATP [cytosol] + H2O [cytosol] + D-Galactose [extracellular space] → ADP [cytosol] + D-Galactose [cytosol] + H+ [cytosol] + Phosphate [cytosol] | several | 3.6.3.17 | NZ_CP022464_2_2511 or (NZ_CP022464_2_2760 and NZ_CP022464_2_3659) or (NZ_CP022464_2_2511 and NZ_CP022464_2_3068 and NZ_CP022464_2_3069) | -
D-galactonate transport via proton symport, reversible | D-Galactonate [extracellular space] + H+ [extracellular space] ⇌ D-Galactonate [cytosol] + H+ [cytosol] | several | - | NZ_CP022464_2_3701 | -
Galactomannan transport via ABC system | ATP [cytosol] + H2O [cytosol] + Galactomannan(n=4 repeat units mannose, alpha-1,4 man) [extracellular space] → ADP [cytosol] + H+ [cytosol] + Phosphate [cytosol] + Galactomannan(n=4 repeat units mannose, alpha-1,4 man) [cytosol] | several | - | NZ_CP022464_2_2164 and NZ_CP022464_2_626 and NZ_CP022464_2_968 | -
Galactomannan transport via ABC system | ATP [cytosol] + H2O [cytosol] + Galactomannan(n=6 repeat units mannose, alpha-1,4 man) [extracellular space] → ADP [cytosol] + H+ [cytosol] + Phosphate [cytosol] + Galactomannan(n=6 repeat units mannose, alpha-1,4 man) [cytosol] | several | - | NZ_CP022464_2_2164 and NZ_CP022464_2_626 and NZ_CP022464_2_968 | -
Galactitol transport via PEP:Pyr PTS | Phosphoenolpyruvate [cytosol] + Galactitol [extracellular space] → Galactitol 1-phosphate [cytosol] + Pyruvate [cytosol] | several | - | NZ_CP022464_2_4325 or (NZ_CP022464_2_4324 and NZ_CP022464_2_4325 and NZ_CP022464_2_4326) | -
D-glucosamine transport via PEP:Pyr PTS | Phosphoenolpyruvate [cytosol] + D-Glucosamine [extracellular space] → D-Glucosamine 6-phosphate [cytosol] + Pyruvate [cytosol] | several | - | (NZ_CP022464_2_1159 and NZ_CP022464_2_952) or (NZ_CP022464_2_3307 and NZ_CP022464_2_3516) | -
Gamma butyrobetaine transport in via ABC system | ATP [cytosol] + H2O [cytosol] + Gamma-butyrobetaine [extracellular space] → ADP [cytosol] + Gamma-butyrobetaine [cytosol] + H+ [cytosol] + Phosphate [cytosol] | several | - | NZ_CP022464_2_3280 | -
D-glucose transport via ABC system | ATP [cytosol] + H2O [cytosol] + D-Glucose [extracellular space] → ADP [cytosol] + D-Glucose [cytosol] + H+ [cytosol] + Phosphate [cytosol] | several | 3.6.3.17 | (NZ_CP022464_2_2760 and NZ_CP022464_2_3659) or (NZ_CP022464_2_3659 and NZ_CP022464_2_453 and NZ_CP022464_2_913) | -
Glucomannan transport via ABC system | ATP [cytosol] + H2O [cytosol] + Glucomannan (n=6 repeat units, glc beta-1,4 man) [extracellular space] → ADP [cytosol] + H+ [cytosol] + Phosphate [cytosol] + Glucomannan (n=6 repeat units, glc beta-1,4 man) [cytosol] | several | - | NZ_CP022464_2_2164 and NZ_CP022464_2_626 and NZ_CP022464_2_968 | -
D-gluconate transport via proton symport, reversible | D-Gluconate [extracellular space] + H+ [extracellular space] ⇌ D-Gluconate [cytosol] + H+ [cytosol] | several | - | NZ_CP022464_2_1896 or NZ_CP022464_2_2676 | -
D-glucose transport via PEP:Pyr PTS | Phosphoenolpyruvate [cytosol] + D-Glucose [extracellular space] → D-Glucose 6-phosphate [cytosol] + Pyruvate [cytosol] | several | - | (NZ_CP022464_2_1159 and NZ_CP022464_2_952) or (NZ_CP022464_2_1322 and NZ_CP022464_2_3304) or (NZ_CP022464_2_1322 and NZ_CP022464_2_3307 and NZ_CP022464_2_3516) | -
L-glutamine transport via ABC system | ATP [cytosol] + H2O [cytosol] + L-Glutamine [extracellular space] → ADP [cytosol] + L-Glutamine [cytosol] + H+ [cytosol] + Phosphate [cytosol] | several | 3.6.3.21 | NZ_CP022464_2_890 or (NZ_CP022464_2_4366 and NZ_CP022464_2_4368) or (NZ_CP022464_2_3089 and NZ_CP022464_2_4905 and NZ_CP022464_2_4906) or (NZ_CP022464_2_525 and NZ_CP022464_2_526 and NZ_CP022464_2_527) | -
L-glutamate transport via ABC system | ATP [cytosol] + H2O [cytosol] + L-Glutamate [extracellular space] → ADP [cytosol] + L-Glutamate [cytosol] + H+ [cytosol] + Phosphate [cytosol] | several | 3.6.3.21 | NZ_CP022464_2_4366 or (NZ_CP022464_2_3089 and NZ_CP022464_2_3090) | -
L glutamate transport via proton symport  reversible | L-Glutamate [extracellular space] + H+ [extracellular space] ⇌ L-Glutamate [cytosol] + H+ [cytosol] | several | - | NZ_CP022464_2_1007 or NZ_CP022464_2_3620 or NZ_CP022464_2_5606 | -
Glucan transport via ATP transporter | ATP [cytosol] + H2O [cytosol] + Beta-1,3/1,4-glucan (Barley, n=6, Glc beta1->3,4 Glc) [extracellular space] → ADP [cytosol] + H+ [cytosol] + Phosphate [cytosol] + Beta-1,3/1,4-glucan (Barley, n=6, Glc beta1->3,4 Glc) [cytosol] | several | - | - | -
Na+/glutamate symport | L-Glutamate [extracellular space] + Sodium [extracellular space] → L-Glutamate [cytosol] + Sodium [cytosol] | several | - | NZ_CP022464_2_3620 | -
Glycerol 3 phosphate transport in via proton symport | Glycerol 3-phosphate [extracellular space] + H+ [extracellular space] → Glycerol 3-phosphate [cytosol] + H+ [cytosol] | several | - | NZ_CP022464_2_4926 | -
Glycine transport via ABC system | ATP [cytosol] + H2O [cytosol] + Glycine [periplasm] → ADP [cytosol] + Glycine [cytosol] + H+ [cytosol] + Phosphate [cytosol] | several | - | NZ_CP022464_2_3926 or NZ_CP022464_2_4366 | -
Glycine betaine transport via ABC system | ATP [cytosol] + H2O [cytosol] + Glycine betaine [extracellular space] → ADP [cytosol] + Glycine betaine [cytosol] + H+ [cytosol] + Phosphate [cytosol] | several | - | NZ_CP022464_2_3280 or NZ_CP022464_2_3414 | -
Glycine betaine transport via proton symport, reversible | Glycine betaine [extracellular space] + H+ [extracellular space] ⇌ Glycine betaine [cytosol] + H+ [cytosol] | several | - | NZ_CP022464_2_5364 | -
Sn-Glycerol 3-phosphate transport via ABC system | ATP [cytosol] + H2O [cytosol] + Glycerol 3-phosphate [extracellular space] → ADP [cytosol] + Glycerol 3-phosphate [cytosol] + H+ [cytosol] + Phosphate [cytosol] | several | 3.6.3.20 | (NZ_CP022464_2_3845 and NZ_CP022464_2_425) or (NZ_CP022464_2_1074 and NZ_CP022464_2_1488 and NZ_CP022464_2_2004) or (NZ_CP022464_2_426 and NZ_CP022464_2_428 and NZ_CP022464_2_4949) or (NZ_CP022464_2_2173 and NZ_CP022464_2_3792 and NZ_CP022464_2_452 and NZ_CP022464_2_884) | -
Glycerol transport via uniport (facilitated diffusion) | Glycerol [extracellular space] → Glycerol [cytosol] | several | - | NZ_CP022464_2_2054 | -
Hexadecanoate transport via proton symport | H+ [periplasm] + Hexadecanoate (n-C16:0) [periplasm] → H+ [cytosol] + Hexadecanoate (n-C16:0) [cytosol] | several | - | - | -
Hexanesulfonate transport via ABC system | ATP [cytosol] + H2O [cytosol] + Hexanesulfonate [extracellular space] → ADP [cytosol] + H+ [cytosol] + Phosphate [cytosol] + Hexanesulfonate [cytosol] | several | - | NZ_CP022464_2_1974 and NZ_CP022464_2_4998 | -
Mercury transport | Hg2+ [extracellular space] ⇌ Hg2+ [cytosol] | several | - | - | -
L-histidine transport via ABC system | ATP [cytosol] + H2O [cytosol] + L-Histidine [extracellular space] → ADP [cytosol] + H+ [cytosol] + L-Histidine [cytosol] + Phosphate [cytosol] | several | 3.6.3.21 | NZ_CP022464_2_4465 | -
Hydroquinone transport inout via proton symport | H+ [extracellular space] + Hydroquinone [extracellular space] ⇌ H+ [cytosol] + Hydroquinone [cytosol] | several | - | - | -
Indoleacetaldehyde transport  extracellular | Indole 3 acetaldehyde [cytosol] ⇌ Indole 3 acetaldehyde [extracellular space] | several | - | - | -
L-isoleucine transport via ABC system | ATP [cytosol] + H2O [cytosol] + L-Isoleucine [extracellular space] → ADP [cytosol] + H+ [cytosol] + L-Isoleucine [cytosol] + Phosphate [cytosol] | several | - | (NZ_CP022464_2_1536 and NZ_CP022464_2_1538 and NZ_CP022464_2_1539 and NZ_CP022464_2_1587) or (NZ_CP022464_2_1309 and NZ_CP022464_2_1310 and NZ_CP022464_2_1311 and NZ_CP022464_2_2722 and NZ_CP022464_2_2723) | -
L isoleucine reversible transport via proton symport | H+ [extracellular space] + L-Isoleucine [extracellular space] ⇌ H+ [cytosol] + L-Isoleucine [cytosol] | several | - | NZ_CP022464_2_1010 or NZ_CP022464_2_1392 or (NZ_CP022464_2_1391 and NZ_CP022464_2_1392) | -
Inositol transport in via ABC transport | ATP [cytosol] + H2O [cytosol] + Myo-Inositol [extracellular space] → ADP [cytosol] + H+ [cytosol] + Myo-Inositol [cytosol] + Phosphate [cytosol] | several | - | NZ_CP022464_2_5108 and NZ_CP022464_2_930 | -
Inositol transport in via proton symport | H+ [extracellular space] + Myo-Inositol [extracellular space] ⇌ H+ [cytosol] + Myo-Inositol [cytosol] | several | - | - | -
Isethionate transport via ABC system | ATP [cytosol] + H2O [cytosol] + Isethionate [extracellular space] → ADP [cytosol] + H+ [cytosol] + Phosphate [cytosol] + Isethionate [cytosol] | several | - | NZ_CP022464_2_1974 and NZ_CP022464_2_4998 | -
Potassium ABC transporter | ATP [cytosol] + H2O [cytosol] + Potassium [extracellular space] → ADP [cytosol] + H+ [cytosol] + Potassium [cytosol] + Phosphate [cytosol] | several | 3.6.3.12 | NZ_CP022464_2_5331 or (NZ_CP022464_2_5332 and NZ_CP022464_2_5333) or (NZ_CP022464_2_5331 and NZ_CP022464_2_5332 and NZ_CP022464_2_5333) | -
Potassium transport via uniport (facilitated diffusion) | Potassium [extracellular space] → Potassium [cytosol] | several | - | NZ_CP022464_2_5327 | -
Lactose transport via PEP:Pyr PTS | Phosphoenolpyruvate [cytosol] + Lactose [extracellular space] → Pyruvate [cytosol] + Lactose-6-phosphate [cytosol] | several | - | NZ_CP022464_2_4397 | -
Lactose transport via ABC system (import) | ATP [cytosol] + H2O [cytosol] + Lactose [extracellular space] → ADP [cytosol] + H+ [cytosol] + Lactose [cytosol] + Phosphate [cytosol] | several | - | (NZ_CP022464_2_1488 and NZ_CP022464_2_426) or (NZ_CP022464_2_3242 and NZ_CP022464_2_3243 and NZ_CP022464_2_3244) | -
Cysteate transport via ABC system | ATP [cytosol] + H2O [cytosol] + L-Cysteate [extracellular space] → ADP [cytosol] + H+ [cytosol] + Phosphate [cytosol] + L-Cysteate [cytosol] | several | - | NZ_CP022464_2_1974 and NZ_CP022464_2_4998 | -
L-leucine transport via ABC system | ATP [cytosol] + H2O [cytosol] + L-Leucine [extracellular space] → ADP [cytosol] + H+ [cytosol] + L-Leucine [cytosol] + Phosphate [cytosol] | several | - | (NZ_CP022464_2_1536 and NZ_CP022464_2_1538 and NZ_CP022464_2_1539 and NZ_CP022464_2_1587) or (NZ_CP022464_2_1309 and NZ_CP022464_2_1310 and NZ_CP022464_2_1311 and NZ_CP022464_2_2722 and NZ_CP022464_2_2723) | -
L leucine reversible transport via proton symport | H+ [extracellular space] + L-Leucine [extracellular space] ⇌ H+ [cytosol] + L-Leucine [cytosol] | several | - | NZ_CP022464_2_1010 or NZ_CP022464_2_1392 or (NZ_CP022464_2_1391 and NZ_CP022464_2_1392) | -
Laminoribiose transport via ABC-transporter | ATP [cytosol] + H2O [cytosol] + Laminaribiose [extracellular space] → ADP [cytosol] + H+ [cytosol] + Phosphate [cytosol] + Laminaribiose [cytosol] | several | - | NZ_CP022464_2_2760 and NZ_CP022464_2_3659 | -
D malate transport in via proton symport | H+ [extracellular space] + D-Malate [extracellular space] → H+ [cytosol] + D-Malate [cytosol] | several | - | - | -
Malate HNa lactate antiporter | L-Lactate [cytosol] + Sodium [cytosol] + 2 H+ [extracellular space] + L-Malate [extracellular space] → 2 H+ [cytosol] + L-Malate [cytosol] + L-Lactate [extracellular space] + Sodium [extracellular space] | several | - | NZ_CP022464_2_1090 | -
L malate reversible transport via proton symport | H+ [extracellular space] + L-Malate [extracellular space] ⇌ H+ [cytosol] + L-Malate [cytosol] | several | - | NZ_CP022464_2_3541 or NZ_CP022464_2_3664 | -
Na+/malate symporter | L-Malate [extracellular space] + Sodium [extracellular space] → L-Malate [periplasm] + Sodium [periplasm] | several | - | NZ_CP022464_2_3745 | -
Maltose transport via ABC system | ATP [cytosol] + H2O [cytosol] + Maltose [extracellular space] → ADP [cytosol] + H+ [cytosol] + Maltose [cytosol] + Phosphate [cytosol] | several | 3.6.3.19 | NZ_CP022464_2_2760 or (NZ_CP022464_2_2760 and NZ_CP022464_2_3659) or (NZ_CP022464_2_3659 and NZ_CP022464_2_3792) or (NZ_CP022464_2_5108 and NZ_CP022464_2_913) or (NZ_CP022464_2_1074 and NZ_CP022464_2_1367 and NZ_CP022464_2_5108) or (NZ_CP022464_2_3659 and NZ_CP022464_2_453 and NZ_CP022464_2_913) or (NZ_CP022464_2_570 and NZ_CP022464_2_821 and NZ_CP022464_2_865) or (NZ_CP022464_2_2173 and NZ_CP022464_2_3792 and NZ_CP022464_2_452 and NZ_CP022464_2_884) | -
MALTHPabc | ATP [cytosol] + H2O [cytosol] + Maltoheptaose [extracellular space] → ADP [cytosol] + H+ [cytosol] + Maltoheptaose [cytosol] + Phosphate [cytosol] | several | - | NZ_CP022464_2_3659 and NZ_CP022464_2_453 and NZ_CP022464_2_913 | -
Maltohexaose transport via ABC system | ATP [cytosol] + H2O [cytosol] + Maltohexaose [extracellular space] → ADP [cytosol] + H+ [cytosol] + Maltohexaose [cytosol] + Phosphate [cytosol] | several | - | NZ_CP022464_2_5108 and NZ_CP022464_2_913 | -
Maltose transport via PEP:Pyr PTS | Phosphoenolpyruvate [cytosol] + Maltose [extracellular space] → Maltose 6'-phosphate [cytosol] + Pyruvate [cytosol] | several | - | NZ_CP022464_2_3307 and NZ_CP022464_2_3516 | -
Maltotriose transport via ABC system | ATP [cytosol] + H2O [cytosol] + Maltotriose [extracellular space] → ADP [cytosol] + H+ [cytosol] + Maltotriose [cytosol] + Phosphate [cytosol] | several | 3.6.3 | NZ_CP022464_2_2760 or (NZ_CP022464_2_2760 and NZ_CP022464_2_3659) or (NZ_CP022464_2_5108 and NZ_CP022464_2_913) | -
D-mannose transport via PEP:Pyr PTS | Phosphoenolpyruvate [cytosol] + D-Mannose [extracellular space] → D-Mannose 6-phosphate [cytosol] + Pyruvate [cytosol] | several | - | NZ_CP022464_2_459 or (NZ_CP022464_2_1159 and NZ_CP022464_2_952) or (NZ_CP022464_2_3307 and NZ_CP022464_2_3516 and NZ_CP022464_2_460) | -
Melibiose transport via ABC system (import) | ATP [cytosol] + H2O [cytosol] + Melibiose [extracellular space] → ADP [cytosol] + H+ [cytosol] + Melibiose [cytosol] + Phosphate [cytosol] | several | - | NZ_CP022464_2_2760 and NZ_CP022464_2_3659 | -
L-methionine transport via ABC system | ATP [cytosol] + H2O [cytosol] + L-Methionine [extracellular space] → ADP [cytosol] + H+ [cytosol] + L-Methionine [cytosol] + Phosphate [cytosol] | several | - | NZ_CP022464_2_1408 or (NZ_CP022464_2_2325 and NZ_CP022464_2_2326 and NZ_CP022464_2_2327) | -
L methionine S oxide transport via ABC system | ATP [cytosol] + H2O [cytosol] + L Methionine S oxide [extracellular space] → ADP [cytosol] + H+ [cytosol] + Phosphate [cytosol] + L Methionine S oxide [cytosol] | several | - | NZ_CP022464_2_1408 or (NZ_CP022464_2_2325 and NZ_CP022464_2_2326 and NZ_CP022464_2_2327) | -
L methionine R oxide transport via ABC system | ATP [cytosol] + H2O [cytosol] + L methionine R oxide [extracellular space] → ADP [cytosol] + H+ [cytosol] + Phosphate [cytosol] + L methionine R oxide [cytosol] | several | - | NZ_CP022464_2_1408 or (NZ_CP022464_2_2325 and NZ_CP022464_2_2326 and NZ_CP022464_2_2327) | -
Magnesium transport via ABC system | ATP [cytosol] + H2O [cytosol] + Magnesium [extracellular space] → ADP [cytosol] + H+ [cytosol] + Magnesium [cytosol] + Phosphate [cytosol] | several | 3.6.3.2 | NZ_CP022464_2_1039 | -
Magnesium transport in/out via permease (no H+) | Magnesium [extracellular space] → Magnesium [cytosol] | several | - | NZ_CP022464_2_2389 or NZ_CP022464_2_4331 | -
Manganese transport via ABC system | ATP [cytosol] + H2O [cytosol] + Mn2+ [extracellular space] → ADP [cytosol] + H+ [cytosol] + Mn2+ [cytosol] + Phosphate [cytosol] | several | 3.6.3.35 | NZ_CP022464_2_1789 | -
Mannitol transport via PEP:Pyr PTS | Phosphoenolpyruvate [cytosol] + D-Mannitol [extracellular space] → D-Mannitol 1-phosphate [cytosol] + Pyruvate [cytosol] | several | - | NZ_CP022464_2_457 or (NZ_CP022464_2_3307 and NZ_CP022464_2_3516) | -
Manganese transport in via proton symport | H+ [extracellular space] + Mn2+ [extracellular space] → H+ [cytosol] + Mn2+ [cytosol] | several | - | NZ_CP022464_2_1096 | -
Molybdate transport via ABC system | ATP [cytosol] + H2O [cytosol] + Molybdate [extracellular space] → ADP [cytosol] + H+ [cytosol] + Molybdate [cytosol] + Phosphate [cytosol] | several | 3.6.3.29 | NZ_CP022464_2_1572 or NZ_CP022464_2_5681 or (NZ_CP022464_2_1572 and NZ_CP022464_2_5683) or (NZ_CP022464_2_3962 and NZ_CP022464_2_5743) or (NZ_CP022464_2_5681 and NZ_CP022464_2_5683) or (NZ_CP022464_2_3960 and NZ_CP022464_2_3961 and NZ_CP022464_2_3962) or (NZ_CP022464_2_5681 and NZ_CP022464_2_5682 and NZ_CP022464_2_5683) | -
Methanesulfonate transport via ABC system | ATP [cytosol] + H2O [cytosol] + Methanesulfonate [extracellular space] → ADP [cytosol] + H+ [cytosol] + Methanesulfonate [cytosol] + Phosphate [cytosol] | several | - | NZ_CP022464_2_1974 and NZ_CP022464_2_4998 | -
NADH: quinone oxidoreductas, NQR-type | 4 H+ [cytosol] + Sodium [cytosol] + Nicotinamide adenine dinucleotide - reduced [cytosol] + Ubiquinone-8 [cytosol] → Nicotinamide adenine dinucleotide [cytosol] + Ubiquinol-8 [cytosol] + 3 H+ [periplasm] + Sodium [periplasm] | several | - | NZ_CP022464_2_2346 | -
Sodium proton antiporter (H:NA is 2) | Sodium [cytosol] + 2 H+ [extracellular space] → 2 H+ [cytosol] + Sodium [extracellular space] | several | - | NZ_CP022464_2_1814 or NZ_CP022464_2_2467 | -
Nickel transport via ABC system | ATP [cytosol] + H2O [cytosol] + Nickel [extracellular space] → ADP [cytosol] + H+ [cytosol] + Nickel [cytosol] + Phosphate [cytosol] | several | 3.6.3.24 | NZ_CP022464_2_2325 or (NZ_CP022464_2_4720 and NZ_CP022464_2_4722 and NZ_CP022464_2_628) | -
O-antigen unit (O5) translocase | H+ [periplasm] + Undecaprenyl diphosphate galactose-rhamnose-mannose-abequose-acetyl [cytosol] → H+ [cytosol] + Undecaprenyl diphosphate galactose-rhamnose-mannose-abequose-acetyl [periplasm] | several | - | - | -
O-antigen unit (O5) translocase | Undecaprenyl diphosphate galactose-rhamnose-mannose-abequose-acetyl [periplasm] → Undecaprenyl diphosphate galactose-rhamnose-mannose-abequose-acetyl [extracellular space] | several | - | - | -
Octadecanoate transport via proton symport | H+ [periplasm] + Octadecanoate (n-C18:0) [periplasm] → H+ [cytosol] + Octadecanoate (n-C18:0) [cytosol] | several | - | - | -
PACt2r | H+ [extracellular space] + Phenylacetic acid [extracellular space] ⇌ H+ [cytosol] + Phenylacetic acid [cytosol] | several | - | - | -
Pdima translocase | Phthiocerol dimycocerosate A (Mtb) [cytosol] → Phthiocerol dimycocerosate A (Mtb) [extracellular space] | several | - | - | -
Phosphate transport via ABC system | ATP [cytosol] + H2O [cytosol] + Phosphate [extracellular space] → ADP [cytosol] + H+ [cytosol] + 2 Phosphate [cytosol] | several | 3.6.3.27 | NZ_CP022464_2_4379 or NZ_CP022464_2_5668 or (NZ_CP022464_2_4379 and NZ_CP022464_2_4382) or (NZ_CP022464_2_5668 and NZ_CP022464_2_5669) or (NZ_CP022464_2_4379 and NZ_CP022464_2_5669 and NZ_CP022464_2_5670 and NZ_CP022464_2_5671) or (NZ_CP022464_2_5668 and NZ_CP022464_2_5669 and NZ_CP022464_2_5670 and NZ_CP022464_2_5671) | -
Phosphate transport in/out via three Na+ symporter | 3 Sodium [extracellular space] + Phosphate [extracellular space] → 3 Sodium [cytosol] + Phosphate [cytosol] | several | - | NZ_CP022464_2_4183 | -
L-proline transport via ABC system | ATP [cytosol] + H2O [cytosol] + L-Proline [extracellular space] → ADP [cytosol] + H+ [cytosol] + Phosphate [cytosol] + L-Proline [cytosol] | several | - | NZ_CP022464_2_3414 | -
Putrescine transport via ABC system | ATP [cytosol] + H2O [cytosol] + Putrescine [extracellular space] → ADP [cytosol] + H+ [cytosol] + Phosphate [cytosol] + Putrescine [cytosol] | several | 3.6.3.31 | NZ_CP022464_2_44 or (NZ_CP022464_2_1582 and NZ_CP022464_2_3685 and NZ_CP022464_2_5633) or (NZ_CP022464_2_5632 and NZ_CP022464_2_5633 and NZ_CP022464_2_5698) or (NZ_CP022464_2_1582 and NZ_CP022464_2_1583 and NZ_CP022464_2_3684 and NZ_CP022464_2_5632) or (NZ_CP022464_2_44 and NZ_CP022464_2_5632 and NZ_CP022464_2_5633 and NZ_CP022464_2_5634) | -
Riboflavin transport in via proton symport | H+ [extracellular space] + Riboflavin [extracellular space] → H+ [cytosol] + Riboflavin [cytosol] | several | - | NZ_CP022464_2_935 | -
L-rhamnose transport (ATP-dependent) | ATP [cytosol] + H2O [cytosol] + L-Rhamnose [extracellular space] → ADP [cytosol] + H+ [cytosol] + Phosphate [cytosol] + L-Rhamnose [cytosol] | several | - | NZ_CP022464_2_1000 and NZ_CP022464_2_999 | -
Ferredoxin:NAD oxidoreductase ( 2 protons traslocation) | 3 H+ [cytosol] + Nicotinamide adenine dinucleotide [cytosol] + Ferredoxin (reduced form 4:2) [cytosol] → Nicotinamide adenine dinucleotide - reduced [cytosol] + 2 H+ [extracellular space] + Ferredoxin (oxidized form 4:2) [cytosol] | several | - | NZ_CP022464_2_2342 and NZ_CP022464_2_2343 and NZ_CP022464_2_2344 and NZ_CP022464_2_2345 and NZ_CP022464_2_2346 and NZ_CP022464_2_2347 | -
Salicin transport via PEP:Pyr PTS | Phosphoenolpyruvate [cytosol] + Salicin [extracellular space] → Pyruvate [cytosol] + Salicin 6-phosphate [cytosol] | several | - | NZ_CP022464_2_2030 and NZ_CP022464_2_3307 and NZ_CP022464_2_3516 | -
L-serine transport via ABC system (periplasm) | ATP [cytosol] + H2O [cytosol] + L-Serine [periplasm] → ADP [cytosol] + H+ [cytosol] + Phosphate [cytosol] + L-Serine [cytosol] | several | - | NZ_CP022464_2_3926 | -
Sulfate transport in via proton symport | H+ [extracellular space] + Sulfate [extracellular space] → H+ [cytosol] + Sulfate [cytosol] | several | - | NZ_CP022464_2_3286 | -
Spermidine transport via ABC system | ATP [cytosol] + H2O [cytosol] + Spermidine [extracellular space] → ADP [cytosol] + H+ [cytosol] + Phosphate [cytosol] + Spermidine [cytosol] | several | 3.6.3.31 | NZ_CP022464_2_44 or (NZ_CP022464_2_1582 and NZ_CP022464_2_3685 and NZ_CP022464_2_5633) or (NZ_CP022464_2_5631 and NZ_CP022464_2_5632 and NZ_CP022464_2_5634) or (NZ_CP022464_2_1582 and NZ_CP022464_2_1583 and NZ_CP022464_2_3684 and NZ_CP022464_2_5632) or (NZ_CP022464_2_44 and NZ_CP022464_2_5632 and NZ_CP022464_2_5633 and NZ_CP022464_2_5634) | -
Sulfur diffusion | Sulfur [extracellular space] ⇌ Sulfur [cytosol] | several | - | none (spontaneous) | -
Sucrose transport via PEP:Pyr PTS | Phosphoenolpyruvate [cytosol] + Sucrose [extracellular space] → Pyruvate [cytosol] + Sucrose 6-phosphate [cytosol] | several | - | NZ_CP022464_2_3365 or (NZ_CP022464_2_1660 and NZ_CP022464_2_3307 and NZ_CP022464_2_3516) or (NZ_CP022464_2_3127 and NZ_CP022464_2_3307 and NZ_CP022464_2_3516) | -
Sucrose ABC transporter (periplasm) | ATP [cytosol] + H2O [cytosol] + Sucrose [periplasm] → ADP [cytosol] + H+ [cytosol] + Phosphate [cytosol] + Sucrose [cytosol] | several | - | NZ_CP022464_2_859 and NZ_CP022464_2_913 | -
Sulfate transport via ABC system | ATP [cytosol] + H2O [cytosol] + Sulfate [extracellular space] → ADP [cytosol] + H+ [cytosol] + Phosphate [cytosol] + Sulfate [cytosol] | several | 3.6.3.25 | NZ_CP022464_2_1572 or NZ_CP022464_2_3683 or NZ_CP022464_2_5681 or NZ_CP022464_2_5698 or (NZ_CP022464_2_1572 and NZ_CP022464_2_5683) or (NZ_CP022464_2_5681 and NZ_CP022464_2_5683) | -
Taurine transport via ABC system | ATP [cytosol] + H2O [cytosol] + Taurine [extracellular space] → ADP [cytosol] + H+ [cytosol] + Phosphate [cytosol] + Taurine [cytosol] | several | 3.6.3.36 | (NZ_CP022464_2_1974 and NZ_CP022464_2_4998) or (NZ_CP022464_2_1976 and NZ_CP022464_2_5009) or (NZ_CP022464_2_4744 and NZ_CP022464_2_4745 and NZ_CP022464_2_4746) | -
Thiamine transport via ABC system | ATP [cytosol] + H2O [cytosol] + Thiamin [extracellular space] → ADP [cytosol] + H+ [cytosol] + Phosphate [cytosol] + Thiamin [cytosol] | several | - | NZ_CP022464_2_3280 | -
Thymidine transport in via proton symport | H+ [extracellular space] + Thymidine [extracellular space] → H+ [cytosol] + Thymidine [cytosol] | several | - | NZ_CP022464_2_1270 | -
Trehalose  transport via ABC system | ATP [cytosol] + H2O [cytosol] + Trehalose [extracellular space] → ADP [cytosol] + H+ [cytosol] + Phosphate [cytosol] + Trehalose [cytosol] | several | - | NZ_CP022464_2_2760 or (NZ_CP022464_2_3659 and NZ_CP022464_2_453 and NZ_CP022464_2_913) | -
Trehalose transport via PEP:Pyr PTS | Phosphoenolpyruvate [cytosol] + Trehalose [extracellular space] → Pyruvate [cytosol] + Alpha,alpha'-Trehalose 6-phosphate [cytosol] | several | 2.7.1.69 | NZ_CP022464_2_664 or (NZ_CP022464_2_3127 and NZ_CP022464_2_3307 and NZ_CP022464_2_3516) | -
Thiosulfate transport via ABC system | ATP [cytosol] + H2O [cytosol] + Thiosulfate [extracellular space] → ADP [cytosol] + H+ [cytosol] + Phosphate [cytosol] + Thiosulfate [cytosol] | several | 3.6.3.25 | NZ_CP022464_2_1572 or NZ_CP022464_2_3683 or NZ_CP022464_2_5681 or NZ_CP022464_2_5698 or (NZ_CP022464_2_1572 and NZ_CP022464_2_5683) or (NZ_CP022464_2_5681 and NZ_CP022464_2_5683) | -
Uracil transport in via proton symport | H+ [extracellular space] + Uracil [extracellular space] → H+ [cytosol] + Uracil [cytosol] | several | - | NZ_CP022464_2_3328 or NZ_CP022464_2_3330 or NZ_CP022464_2_5303 | -
Urate permease | H+ [extracellular space] + Urate [extracellular space] ⇌ H+ [cytosol] + Urate [cytosol] | several | - | NZ_CP022464_2_1071 or NZ_CP022464_2_2076 | -
L-valine transport via ABC system | ATP [cytosol] + H2O [cytosol] + L-Valine [extracellular space] → ADP [cytosol] + H+ [cytosol] + Phosphate [cytosol] + L-Valine [cytosol] | several | - | (NZ_CP022464_2_1536 and NZ_CP022464_2_1538 and NZ_CP022464_2_1539 and NZ_CP022464_2_1587) or (NZ_CP022464_2_1309 and NZ_CP022464_2_1310 and NZ_CP022464_2_1311 and NZ_CP022464_2_2722 and NZ_CP022464_2_2723) | -
L valine reversible transport via proton symport | H+ [extracellular space] + L-Valine [extracellular space] ⇌ H+ [cytosol] + L-Valine [cytosol] | several | - | NZ_CP022464_2_1010 or NZ_CP022464_2_1392 or (NZ_CP022464_2_1391 and NZ_CP022464_2_1392) | -
Xanthine transport in via proton symport | H+ [extracellular space] + Xanthine [extracellular space] → H+ [cytosol] + Xanthine [cytosol] | several | - | NZ_CP022464_2_1359 or NZ_CP022464_2_2076 or NZ_CP022464_2_3827 | -
Xylotriose ABC transport | ATP [cytosol] + H2O [cytosol] + Xylotriose [extracellular space] → ADP [cytosol] + H+ [cytosol] + Phosphate [cytosol] + Xylotriose [cytosol] | several | - | NZ_CP022464_2_4993 and NZ_CP022464_2_4995 | -
D-xylose transport via ABC system | ATP [cytosol] + H2O [cytosol] + D-Xylose [extracellular space] → ADP [cytosol] + H+ [cytosol] + Phosphate [cytosol] + D-Xylose [cytosol] | several | - | (NZ_CP022464_2_1000 and NZ_CP022464_2_2419) or (NZ_CP022464_2_4993 and NZ_CP022464_2_4995) or (NZ_CP022464_2_1820 and NZ_CP022464_2_2447 and NZ_CP022464_2_3603) or (NZ_CP022464_2_3659 and NZ_CP022464_2_453 and NZ_CP022464_2_913) or (NZ_CP022464_2_3914 and NZ_CP022464_2_4859 and NZ_CP022464_2_4863) | -
Oligo-xylan ABC transport | ATP [cytosol] + H2O [cytosol] + Xylan (4 backbone units, 1 glcur side chain) [extracellular space] → ADP [cytosol] + H+ [cytosol] + Phosphate [cytosol] + Xylan (4 backbone units, 1 glcur side chain) [cytosol] | several | - | (NZ_CP022464_2_1000 and NZ_CP022464_2_2419) or (NZ_CP022464_2_4993 and NZ_CP022464_2_4995) | -
Xylobiose ABC transport | ATP [cytosol] + H2O [cytosol] + Xylobiose [extracellular space] → ADP [cytosol] + H+ [cytosol] + Phosphate [cytosol] + Xylobiose [cytosol] | several | - | NZ_CP022464_2_4993 and NZ_CP022464_2_4995 | -
Zinc transport via ABC system | ATP [cytosol] + H2O [cytosol] + Zinc [extracellular space] → ADP [cytosol] + H+ [cytosol] + Phosphate [cytosol] + Zinc [cytosol] | several | 3.6.3.5 | NZ_CP022464_2_1789 or NZ_CP022464_2_1790 or NZ_CP022464_2_2606 or (NZ_CP022464_2_1788 and NZ_CP022464_2_5581) | -
Acetoin transport via ABC system | ATP [cytosol] + H2O [cytosol] + R Acetoin [extracellular space] → ADP [cytosol] + H+ [cytosol] + Phosphate [cytosol] + R Acetoin [cytosol] | several | - | NZ_CP022464_2_2358 and NZ_CP022464_2_3237 and NZ_CP022464_2_3899 | -
Acetoin efflux  via ABC system | ATP [cytosol] + H2O [cytosol] + R Acetoin [cytosol] → ADP [cytosol] + H+ [cytosol] + Phosphate [cytosol] + R Acetoin [extracellular space] | several | - | NZ_CP022464_2_2358 and NZ_CP022464_2_3237 and NZ_CP022464_2_3899 | -
Formate transport in via proton symport | Formate [extracellular space] + H+ [extracellular space] → Formate [cytosol] + H+ [cytosol] | several | - | NZ_CP022464_2_4704 | -
Formate transport via diffusion | Formate [cytosol] → Formate [extracellular space] | several | - | NZ_CP022464_2_4704 | -
D-ribose transport via ABC system | ATP [cytosol] + H2O [cytosol] + D-Ribose [extracellular space] → ADP [cytosol] + H+ [cytosol] + Phosphate [cytosol] + D-Ribose [cytosol] | several | 3.6.3.17 | (NZ_CP022464_2_1820 and NZ_CP022464_2_4429 and NZ_CP022464_2_776) or (NZ_CP022464_2_3659 and NZ_CP022464_2_453 and NZ_CP022464_2_913) or (NZ_CP022464_2_1820 and NZ_CP022464_2_2315 and NZ_CP022464_2_515 and NZ_CP022464_2_516) or (NZ_CP022464_2_2315 and NZ_CP022464_2_2316 and NZ_CP022464_2_2317 and NZ_CP022464_2_2318) or (NZ_CP022464_2_2315 and NZ_CP022464_2_2446 and NZ_CP022464_2_4179 and NZ_CP022464_2_4429) or (NZ_CP022464_2_3916 and NZ_CP022464_2_3917 and NZ_CP022464_2_3918 and NZ_CP022464_2_3919) | -
D ribose transport out via ABC system | ATP [cytosol] + H2O [cytosol] + D-Ribose [cytosol] → ADP [cytosol] + H+ [cytosol] + Phosphate [cytosol] + D-Ribose [extracellular space] | several | - | NZ_CP022464_2_2315 and NZ_CP022464_2_2316 and NZ_CP022464_2_2317 and NZ_CP022464_2_2318 | -

Genes: NZ_CP022464_2_3302, NZ_CP022464_2_3307, NZ_CP022464_2_3516, NZ_CP022464_2_2358, NZ_CP022464_2_3237, NZ_CP022464_2_3899, NZ_CP022464_2_1536, NZ_CP022464_2_1538, NZ_CP022464_2_1539, NZ_CP022464_2_1587, NZ_CP022464_2_1309, NZ_CP022464_2_1310, NZ_CP022464_2_1311, NZ_CP022464_2_2722, NZ_CP022464_2_2723, NZ_CP022464_2_4001, NZ_CP022464_2_2150, NZ_CP022464_2_792, NZ_CP022464_2_1075, NZ_CP022464_2_2005, NZ_CP022464_2_642, NZ_CP022464_2_4516, NZ_CP022464_2_2030, NZ_CP022464_2_4366, NZ_CP022464_2_1007, NZ_CP022464_2_468, NZ_CP022464_2_141, NZ_CP022464_2_5638, NZ_CP022464_2_2960, NZ_CP022464_2_4396, NZ_CP022464_2_3280, NZ_CP022464_2_3414, NZ_CP022464_2_1775, NZ_CP022464_2_5058, NZ_CP022464_2_5056, NZ_CP022464_2_5057, NZ_CP022464_2_693, NZ_CP022464_2_1283, NZ_CP022464_2_3126, NZ_CP022464_2_1270, NZ_CP022464_2_2221, NZ_CP022464_2_3732, NZ_CP022464_2_505, NZ_CP022464_2_3534, NZ_CP022464_2_965, NZ_CP022464_2_966, NZ_CP022464_2_967, NZ_CP022464_2_1974, NZ_CP022464_2_4998, NZ_CP022464_2_2184, NZ_CP022464_2_4914, NZ_CP022464_2_1570, NZ_CP022464_2_54, NZ_CP022464_2_4920, NZ_CP022464_2_4921, NZ_CP022464_2_1846, NZ_CP022464_2_2606, NZ_CP022464_2_351, NZ_CP022464_2_353, NZ_CP022464_2_1847, NZ_CP022464_2_1945, NZ_CP022464_2_4704, NZ_CP022464_2_1363, NZ_CP022464_2_4328, NZ_CP022464_2_2067, NZ_CP022464_2_2068, NZ_CP022464_2_1159, NZ_CP022464_2_952, NZ_CP022464_2_3541, NZ_CP022464_2_3664, NZ_CP022464_2_2511, NZ_CP022464_2_2760, NZ_CP022464_2_3659, NZ_CP022464_2_3068, NZ_CP022464_2_3069, NZ_CP022464_2_3701, NZ_CP022464_2_2164, NZ_CP022464_2_626, NZ_CP022464_2_968, NZ_CP022464_2_4325, NZ_CP022464_2_4324, NZ_CP022464_2_4326, NZ_CP022464_2_453, NZ_CP022464_2_913, NZ_CP022464_2_1896, NZ_CP022464_2_2676, NZ_CP022464_2_1322, NZ_CP022464_2_3304, NZ_CP022464_2_890, NZ_CP022464_2_4368, NZ_CP022464_2_3089, NZ_CP022464_2_4905, NZ_CP022464_2_4906, NZ_CP022464_2_525, NZ_CP022464_2_526, NZ_CP022464_2_527, NZ_CP022464_2_3090, NZ_CP022464_2_3620, NZ_CP022464_2_5606, NZ_CP022464_2_4926, NZ_CP022464_2_3926, NZ_CP022464_2_5364, NZ_CP022464_2_3845, NZ_CP022464_2_425, NZ_CP022464_2_1074, NZ_CP022464_2_1488, NZ_CP022464_2_2004, NZ_CP022464_2_426, NZ_CP022464_2_428, NZ_CP022464_2_4949, NZ_CP022464_2_2173, NZ_CP022464_2_3792, NZ_CP022464_2_452, NZ_CP022464_2_884, NZ_CP022464_2_2054, NZ_CP022464_2_4465, NZ_CP022464_2_1010, NZ_CP022464_2_1392, NZ_CP022464_2_1391, NZ_CP022464_2_5108, NZ_CP022464_2_930, NZ_CP022464_2_5331, NZ_CP022464_2_5332, NZ_CP022464_2_5333, NZ_CP022464_2_5327, NZ_CP022464_2_4397, NZ_CP022464_2_3242, NZ_CP022464_2_3243, NZ_CP022464_2_3244, NZ_CP022464_2_1090, NZ_CP022464_2_3745, NZ_CP022464_2_1367, NZ_CP022464_2_570, NZ_CP022464_2_821, NZ_CP022464_2_865, NZ_CP022464_2_459, NZ_CP022464_2_460, NZ_CP022464_2_1408, NZ_CP022464_2_2325, NZ_CP022464_2_2326, NZ_CP022464_2_2327, NZ_CP022464_2_1039, NZ_CP022464_2_2389, NZ_CP022464_2_4331, NZ_CP022464_2_1789, NZ_CP022464_2_457, NZ_CP022464_2_1096, NZ_CP022464_2_1572, NZ_CP022464_2_5681, NZ_CP022464_2_5683, NZ_CP022464_2_3962, NZ_CP022464_2_5743, NZ_CP022464_2_3960, NZ_CP022464_2_3961, NZ_CP022464_2_5682, NZ_CP022464_2_2346, NZ_CP022464_2_1814, NZ_CP022464_2_2467, NZ_CP022464_2_4720, NZ_CP022464_2_4722, NZ_CP022464_2_628, NZ_CP022464_2_4379, NZ_CP022464_2_5668, NZ_CP022464_2_4382, NZ_CP022464_2_5669, NZ_CP022464_2_5670, NZ_CP022464_2_5671, NZ_CP022464_2_4183, NZ_CP022464_2_44, NZ_CP022464_2_1582, NZ_CP022464_2_3685, NZ_CP022464_2_5633, NZ_CP022464_2_5632, NZ_CP022464_2_5698, NZ_CP022464_2_1583, NZ_CP022464_2_3684, NZ_CP022464_2_5634, NZ_CP022464_2_1820, NZ_CP022464_2_4429, NZ_CP022464_2_776, NZ_CP022464_2_2315, NZ_CP022464_2_515, NZ_CP022464_2_516, NZ_CP022464_2_2316, NZ_CP022464_2_2317, NZ_CP022464_2_2318, NZ_CP022464_2_2446, NZ_CP022464_2_4179, NZ_CP022464_2_3916, NZ_CP022464_2_3917, NZ_CP022464_2_3918, NZ_CP022464_2_3919, NZ_CP022464_2_935, NZ_CP022464_2_1000, NZ_CP022464_2_999, NZ_CP022464_2_2342, NZ_CP022464_2_2343, NZ_CP022464_2_2344, NZ_CP022464_2_2345, NZ_CP022464_2_2347, NZ_CP022464_2_3286, NZ_CP022464_2_5631, NZ_CP022464_2_3365, NZ_CP022464_2_1660, NZ_CP022464_2_3127, NZ_CP022464_2_859, NZ_CP022464_2_3683, NZ_CP022464_2_1976, NZ_CP022464_2_5009, NZ_CP022464_2_4744, NZ_CP022464_2_4745, NZ_CP022464_2_4746, NZ_CP022464_2_664, NZ_CP022464_2_3328, NZ_CP022464_2_3330, NZ_CP022464_2_5303, NZ_CP022464_2_1071, NZ_CP022464_2_2076, NZ_CP022464_2_1359, NZ_CP022464_2_3827, NZ_CP022464_2_4993, NZ_CP022464_2_4995, NZ_CP022464_2_2419, NZ_CP022464_2_2447, NZ_CP022464_2_3603, NZ_CP022464_2_3914, NZ_CP022464_2_4859, NZ_CP022464_2_4863, NZ_CP022464_2_1790, NZ_CP022464_2_1788, NZ_CP022464_2_5581